One subsystem of P3_A9 (Mvgnu/glyclact), a genome-scale metabolic model of an organism or community that the file does not name: 28 reactions.
The model file names no subsystems; reactions are grouped by the subsystem or pathway that their identifiers have in BiGG, VMH, KEGG or MetaCyc, so a group may be only a fragment of its pathway.

- 3-Oxododecanoyl-CoA + H+ + NADPH ⇌ (R)-3-Hydroxydodecanoyl-CoA + NADP+ in the cytosol. R  Hydroxyacyl CoANADP oxidoreductase, no gene assigned.
- (R)-3-Hydroxydodecanoyl-CoA ⇌ Trans-Dodec-2-enoyl-CoA + H2O in the cytosol. 3 hydroxyacyl Coa dehydratase   3R  3 hydroxydodecanoyl CoA, no gene assigned.
- 3 oxo 5Z dodedecenyl CoA + H+ + NADPH ⇌ (R)-Hydroxydodecanoyl-5-en-CoA + NADP+ in the cytosol. R  Hydroxyacyl CoANADP oxidoreductase, no gene assigned.
- (R)-Hydroxydodecanoyl-5-en-CoA ⇌ Trans cis dodedeca 2 5 dienoyl CoA + H2O in the cytosol. 3 hydroxyacyl Coa dehydratase   3R  3 hydroxy  5Z  dodedecenyl CoA, no gene assigned.
- 3 oxo 5Z tetradecenyl CoA + H+ + NADPH ⇌ 3 hydroxy 5Z tetradecenyl CoA + NADP+ in the cytosol. R  Hydroxyacyl CoANADP oxidoreductase, no gene assigned.
- 3 hydroxy 5Z tetradecenyl CoA ⇌ H2O + Trans cis tetradeca 2 5 dienoyl CoA in the cytosol. 3 hydroxyacyl Coa dehydratase   3R  3 hydroxy  5Z  tetradecenyl CoA, no gene assigned.
- 3 oxo 7Z tetradecenyl CoA + H+ + NADPH ⇌ (R)-3-hydroxy-cis-myristol-7-eoyl-CoA + NADP+ in the cytosol. R  Hydroxyacyl CoANADP oxidoreductase, no gene assigned.
- (R)-3-hydroxy-cis-myristol-7-eoyl-CoA ⇌ H2O + Trans cis tetradeca 2 7 dienoyl CoA in the cytosol. 3 hydroxyacyl Coa dehydratase   3R  3 hydroxy  7Z  tetradecenyl CoA, no gene assigned.
- 3 oxoheptanoyl CoA + H+ + NADPH ⇌ 3 Hydroxyheptanoyl CoA + NADP+ in the cytosol. 3R  3 Hydroxyacyl CoANADP oxidoreductase, no gene assigned.
- 3 Hydroxyheptanoyl CoA ⇌ H2O + Hep 2 enoyl CoA in the cytosol. 3 hydroxyacyl Coa dehydratase   3R  3 hydroxyheptanoyl CoA, no gene assigned.
- 3 Oxononanoyl CoA + H+ + NADPH ⇌ 3 Hydroxynonanoyl CoA + NADP+ in the cytosol. 3R  3 Hydroxyacyl CoANADP oxidoreductase, no gene assigned.
- 3 Hydroxynonanoyl CoA ⇌ H2O + Nona 2 enoyl CoA in the cytosol. 3 hydroxyacyl Coa dehydratase   3R  3 hydroxynonanoyl CoA, no gene assigned.
- 3 Oxophenyldecanoyl CoA + H+ + NADPH ⇌ 3 Hydroxyphenyldecanoyl CoA + NADP+ in the cytosol. R  Hydroxyacyl CoANADP oxidoreductase, no gene assigned.
- 3 Hydroxyphenyldecanoyl CoA ⇌ H2O + Phenyl deca 2 enoyl CoA in the cytosol. 3 hydroxyacyl Coa dehydratase   3R  3 hydroxyphenyldecanoyl CoA, no gene assigned.
- 3 Oxophenylbutanoyl CoA + H+ + NADPH ⇌ 3 Hydroxyphenylbutanoyl CoA + NADP+ in the cytosol. R  Hydroxyacyl CoANADP oxidoreductase, no gene assigned.
- 3 Hydroxyphenylbutanoyl CoA ⇌ H2O + 4 Phenyl but 2 enoyl CoA in the cytosol. 3 hydroxyacyl Coa dehydratase   3R  3 hydroxyphenylbutanoyl CoA, no gene assigned.
- 3 Oxophenylpentanoyl CoA + H+ + NADPH ⇌ 3 Hydroxyphenylpentanoyl CoA + NADP+ in the cytosol. R  Hydroxyacyl CoANADP oxidoreductase, no gene assigned.
- 3 Hydroxyphenylpentanoyl CoA ⇌ H2O + Phenyl pent 2 enoyl CoA in the cytosol. 3 hydroxyacyl Coa dehydratase   3R  3 hydroxyphenylpentanoyl CoA, no gene assigned.
- 3 Oxophenylhexanoyl CoA + H+ + NADPH ⇌ 3 Hydroxyphenylhexanoyl CoA + NADP+ in the cytosol. R  Hydroxyacyl CoANADP oxidoreductase, no gene assigned.
- 3 Hydroxyphenylhexanoyl CoA ⇌ H2O + Phenyl hexa 2 enoyl CoA in the cytosol. 3 hydroxyacyl Coa dehydratase   3R  3 hydroxyphenylhexanoyl CoA, no gene assigned.
- 3 Oxophenylheptanoyl CoA + H+ + NADPH ⇌ 3 Hydroxyphenylheptanoyl CoA + NADP+ in the cytosol. R  Hydroxyacyl CoANADP oxidoreductase, no gene assigned.
- 3 Hydroxyphenylheptanoyl CoA ⇌ H2O + Phenyl hepta 2 enoyl CoA in the cytosol. 3 hydroxyacyl Coa dehydratase   3R  3 hydroxyphenylheptanoyl CoA, no gene assigned.
- 3 Oxophenyloctanoyl CoA + H+ + NADPH ⇌ 3 Hydroxyphenyloctanoyl CoA + NADP+ in the cytosol. R  Hydroxyacyl CoANADP oxidoreductase, no gene assigned.
- 3 Hydroxyphenyloctanoyl CoA ⇌ H2O + Phenyl octa 2 enoyl CoA in the cytosol. 3 hydroxyacyl Coa dehydratase   3R  3 hydroxyphenyloctanoyl CoA, no gene assigned.
- 3 Oxophenylnonanoyl CoA + H+ + NADPH ⇌ 3 Hydroxyphenylnonanoyl CoA + NADP+ in the cytosol. R  Hydroxyacyl CoANADP oxidoreductase, no gene assigned.
- 3 Hydroxyphenylnonanoyl CoA ⇌ H2O + Phenyl nona 2 enoyl CoA in the cytosol. 3 hydroxyacyl Coa dehydratase   3R  3 hydroxyphenylnonanoyl CoA, no gene assigned.
- 3 Oxo 6 acetylthiohexanoyl CoA + H+ + NADPH ⇌ 3 Hydroxy 6 acetylthiohexanoyl CoA + NADP+ in the cytosol. R  Hydroxyacyl CoANADP oxidoreductase, no gene assigned.
- 3 Hydroxy 6 acetylthiohexanoyl CoA ⇌ 6 acetylthiohex 2 enoyl CoA + H2O in the cytosol. 3 hydroxyacyl Coa dehydratase   3R  3 hydroxy 6 acetylthiohexanoyl CoA, no gene assigned.

Subsystem: PHAs Metabolism